One subsystem of The Consensus Genome-Scale Metabolic Model of Yeast (hongzhonglu/digital_cell_course), a genome-scale metabolic model of Saccharomyces cerevisiae S288C: 30 reactions.

reaction | equation | compartment | EC | gene rule | PMID
phosphatidate (1-16:0, 2-16:1) transport, ER membrane-mitochondrial membrane | phosphatidate (1-16:0, 2-16:1) [endoplasmic reticulum membrane] <=> phosphatidate (1-16:0, 2-16:1) [mitochondrial membrane] | several | - | - | -
phosphatidate (1-16:1, 2-16:1) transport, ER membrane-mitochondrial membrane | phosphatidate (1-16:1, 2-16:1) [endoplasmic reticulum membrane] <=> phosphatidate (1-16:1, 2-16:1) [mitochondrial membrane] | several | - | - | -
phosphatidate (1-18:0, 2-16:1) transport, ER membrane-mitochondrial membrane | phosphatidate (1-18:0, 2-16:1) [endoplasmic reticulum membrane] <=> phosphatidate (1-18:0, 2-16:1) [mitochondrial membrane] | several | - | - | -
phosphatidate (1-18:1, 2-16:1) transport, ER membrane-mitochondrial membrane | phosphatidate (1-18:1, 2-16:1) [endoplasmic reticulum membrane] <=> phosphatidate (1-18:1, 2-16:1) [mitochondrial membrane] | several | - | - | -
phosphatidate (1-16:0, 2-18:1) transport, ER membrane-mitochondrial membrane | phosphatidate (1-16:0, 2-18:1) [endoplasmic reticulum membrane] <=> phosphatidate (1-16:0, 2-18:1) [mitochondrial membrane] | several | - | - | -
phosphatidate (1-16:1, 2-18:1) transport, ER membrane-mitochondrial membrane | phosphatidate (1-16:1, 2-18:1) [endoplasmic reticulum membrane] <=> phosphatidate (1-16:1, 2-18:1) [mitochondrial membrane] | several | - | - | -
phosphatidyl-L-serine (1-16:0, 2-16:1) transport, ER membrane-mitochondrial membrane | phosphatidyl-L-serine (1-16:0, 2-16:1) [endoplasmic reticulum membrane] <=> phosphatidyl-L-serine (1-16:0, 2-16:1) [mitochondrial membrane] | several | - | - | -
phosphatidyl-L-serine (1-16:1, 2-16:1) transport, ER membrane-mitochondrial membrane | phosphatidyl-L-serine (1-16:1, 2-16:1) [endoplasmic reticulum membrane] <=> phosphatidyl-L-serine (1-16:1, 2-16:1) [mitochondrial membrane] | several | - | - | -
phosphatidyl-L-serine (1-18:0, 2-16:1) transport, ER membrane-mitochondrial membrane | phosphatidyl-L-serine (1-18:0, 2-16:1) [endoplasmic reticulum membrane] <=> phosphatidyl-L-serine (1-18:0, 2-16:1) [mitochondrial membrane] | several | - | - | -
phosphatidyl-L-serine (1-18:1, 2-16:1) transport, ER membrane-mitochondrial membrane | phosphatidyl-L-serine (1-18:1, 2-16:1) [endoplasmic reticulum membrane] <=> phosphatidyl-L-serine (1-18:1, 2-16:1) [mitochondrial membrane] | several | - | - | -
phosphatidyl-L-serine (1-16:0, 2-18:1) transport, ER membrane-mitochondrial membrane | phosphatidyl-L-serine (1-16:0, 2-18:1) [endoplasmic reticulum membrane] <=> phosphatidyl-L-serine (1-16:0, 2-18:1) [mitochondrial membrane] | several | - | - | -
phosphatidyl-L-serine (1-16:1, 2-18:1) transport, ER membrane-mitochondrial membrane | phosphatidyl-L-serine (1-16:1, 2-18:1) [endoplasmic reticulum membrane] <=> phosphatidyl-L-serine (1-16:1, 2-18:1) [mitochondrial membrane] | several | - | - | -
phosphatidyl-L-serine (1-18:0, 2-18:1) transport, ER membrane-mitochondrial membrane | phosphatidyl-L-serine (1-18:0, 2-18:1) [endoplasmic reticulum membrane] <=> phosphatidyl-L-serine (1-18:0, 2-18:1) [mitochondrial membrane] | several | - | - | -
phosphatidyl-L-serine (1-18:1, 2-18:1) transport, ER membrane-mitochondrial membrane | phosphatidyl-L-serine (1-18:1, 2-18:1) [endoplasmic reticulum membrane] <=> phosphatidyl-L-serine (1-18:1, 2-18:1) [mitochondrial membrane] | several | - | - | -
phosphatidylethanolamine (1-16:0, 2-16:1) transport, mitochondrial membrane-ER membrane | phosphatidylethanolamine (1-16:0, 2-16:1) [mitochondrial membrane] <=> phosphatidylethanolamine (1-16:0, 2-16:1) [endoplasmic reticulum membrane] | several | - | - | -
phosphatidylethanolamine (1-16:1, 2-16:1) transport, mitochondrial membrane-ER membrane | phosphatidylethanolamine (1-16:1, 2-16:1) [mitochondrial membrane] <=> phosphatidylethanolamine (1-16:1, 2-16:1) [endoplasmic reticulum membrane] | several | - | - | -
phosphatidylethanolamine (1-18:0, 2-16:1) transport, mitochondrial membrane-ER membrane | phosphatidylethanolamine (1-18:0, 2-16:1) [mitochondrial membrane] <=> phosphatidylethanolamine (1-18:0, 2-16:1) [endoplasmic reticulum membrane] | several | - | - | -
phosphatidylethanolamine (1-18:1, 2-16:1) transport, mitochondrial membrane-ER membrane | phosphatidylethanolamine (1-18:1, 2-16:1) [mitochondrial membrane] <=> phosphatidylethanolamine (1-18:1, 2-16:1) [endoplasmic reticulum membrane] | several | - | - | -
phosphatidylethanolamine (1-16:0, 2-18:1) transport, mitochondrial membrane-ER membrane | phosphatidylethanolamine (1-16:0, 2-18:1) [mitochondrial membrane] <=> phosphatidylethanolamine (1-16:0, 2-18:1) [endoplasmic reticulum membrane] | several | - | - | -
phosphatidylethanolamine (1-16:1, 2-18:1) transport, mitochondrial membrane-ER membrane | phosphatidylethanolamine (1-16:1, 2-18:1) [mitochondrial membrane] <=> phosphatidylethanolamine (1-16:1, 2-18:1) [endoplasmic reticulum membrane] | several | - | - | -
phosphatidylethanolamine (1-18:0, 2-18:1) transport, mitochondrial membrane-ER membrane | phosphatidylethanolamine (1-18:0, 2-18:1) [mitochondrial membrane] <=> phosphatidylethanolamine (1-18:0, 2-18:1) [endoplasmic reticulum membrane] | several | - | - | -
phosphatidylethanolamine (1-18:1, 2-18:1) transport, mitochondrial membrane-ER membrane | phosphatidylethanolamine (1-18:1, 2-18:1) [mitochondrial membrane] <=> phosphatidylethanolamine (1-18:1, 2-18:1) [endoplasmic reticulum membrane] | several | - | - | -
phosphatidylcholine (1-16:0, 2-16:1) transport, ER membrane-mitochondrial membrane | phosphatidylcholine (1-16:0, 2-16:1) [endoplasmic reticulum membrane] <=> phosphatidylcholine (1-16:0, 2-16:1) [mitochondrial membrane] | several | - | - | -
phosphatidylcholine (1-16:1, 2-16:1) transport, ER membrane-mitochondrial membrane | phosphatidylcholine (1-16:1, 2-16:1) [endoplasmic reticulum membrane] <=> phosphatidylcholine (1-16:1, 2-16:1) [mitochondrial membrane] | several | - | - | -
phosphatidylcholine (1-18:0, 2-16:1) transport, ER membrane-mitochondrial membrane | phosphatidylcholine (1-18:0, 2-16:1) [endoplasmic reticulum membrane] <=> phosphatidylcholine (1-18:0, 2-16:1) [mitochondrial membrane] | several | - | - | -
phosphatidylcholine (1-18:1, 2-16:1) transport, ER membrane-mitochondrial membrane | phosphatidylcholine (1-18:1, 2-16:1) [endoplasmic reticulum membrane] <=> phosphatidylcholine (1-18:1, 2-16:1) [mitochondrial membrane] | several | - | - | -
phosphatidylcholine (1-16:0, 2-18:1) transport, ER membrane-mitochondrial membrane | phosphatidylcholine (1-16:0, 2-18:1) [endoplasmic reticulum membrane] <=> phosphatidylcholine (1-16:0, 2-18:1) [mitochondrial membrane] | several | - | - | -
phosphatidylcholine (1-16:1, 2-18:1) transport, ER membrane-mitochondrial membrane | phosphatidylcholine (1-16:1, 2-18:1) [endoplasmic reticulum membrane] <=> phosphatidylcholine (1-16:1, 2-18:1) [mitochondrial membrane] | several | - | - | -
phosphatidylcholine (1-18:0, 2-18:1) transport, ER membrane-mitochondrial membrane | phosphatidylcholine (1-18:0, 2-18:1) [endoplasmic reticulum membrane] <=> phosphatidylcholine (1-18:0, 2-18:1) [mitochondrial membrane] | several | - | - | -
phosphatidylcholine (1-18:1, 2-18:1) transport, ER membrane-mitochondrial membrane | phosphatidylcholine (1-18:1, 2-18:1) [endoplasmic reticulum membrane] <=> phosphatidylcholine (1-18:1, 2-18:1) [mitochondrial membrane] | several | - | - | -

Subsystem: Transport [erm, mm]